fluoroacetate and fluorothreonine biosynthesis in an organism or community that the file does not name
Subsystem of MGYG000313469.gff (ParkinsonLab/ChickenGIT_modeling), a genome-scale metabolic model of an organism or community that the file does not name. It holds 11 reactions and 2 genes.

1. Adenosine:phosphate alpha-D-ribosyltransferase (rxn01138_c0), EC 2.4.2.1
   Phosphate + Adenosine <-> Adenine + Ribose 1-phosphate  (cytosol)
   Genes: MGYG000313469_51_5697_6386
   KEGG R01561; MetaNetX MNXR103343

2. Deoxyadenosine:orthophosphate ribosyltransferase (rxn01859_c0), EC 2.4.2.1
   Phosphate + Deoxyadenosine <-> Adenine + deoxyribose-1-phosphate  (cytosol)
   Genes: MGYG000313469_51_5697_6386
   KEGG R02557; MetaNetX MNXR103344

3. Deoxyguanosine:orthophosphate ribosyltransferase (rxn01446_c0), EC 2.4.2.2, 2.4.2.4
   Phosphate + Deoxyguanosine <-> Guanine + deoxyribose-1-phosphate  (cytosol)
   Genes: MGYG000313469_51_5697_6386 or MGYG000313469_51_8176_9372
   KEGG R01969; MetaNetX MNXR103346

4. guanosine:phosphate alpha-D-ribosyltransferase (rxn01548_c0), EC 2.4.2.1
   Phosphate + Guanosine <-> Ribose 1-phosphate + Guanine  (cytosol)
   Genes: MGYG000313469_51_5697_6386
   KEGG R02147; MetaNetX MNXR103345

5. inosine:phosphate alpha-D-ribosyltransferase (rxn01358_c0), EC 2.4.2.1
   Phosphate + Inosine <-> Ribose 1-phosphate + HYXN  (cytosol)
   Genes: MGYG000313469_51_5697_6386
   KEGG R01863; MetaNetX MNXR103347

6. Deoxyinosine:orthophosphate ribosyltransferase (rxn01985_c0), EC 2.4.2.2, 2.4.2.4
   Phosphate + Deoxyinosine <-> HYXN + deoxyribose-1-phosphate  (cytosol)
   Genes: MGYG000313469_51_5697_6386 or MGYG000313469_51_8176_9372
   KEGG R02748; MetaNetX MNXR103348

7. deoxyuridine:orthophosphate 2-deoxy-D-ribosyltransferase (rxn01799_c0), EC 2.4.2.2, 2.4.2.4
   Phosphate + Deoxyuridine <-> Uracil + deoxyribose-1-phosphate  (cytosol)
   Genes: MGYG000313469_51_5697_6386 or MGYG000313469_51_8176_9372
   KEGG R02484; MetaNetX MNXR97818

8. purine-nucleoside:phosphate ribosyltransferase (rxn01684_c0), EC 2.4.2.1
   Phosphate + Nebularine <-> Ribose 1-phosphate + Purine  (cytosol)
   Genes: MGYG000313469_51_5697_6386
   KEGG R08368; MetaNetX MNXR103350

9. N-Ribosylnicotinamide:orthophosphate ribosyltransferase (rxn01646_c0), EC 2.4.2.1
   Phosphate + N-Ribosylnicotinamide -> H+ + Ribose 1-phosphate + Nicotinamide  (cytosol)
   Genes: MGYG000313469_51_5697_6386
   KEGG R02294; MetaNetX MNXR103048

10. Nicotinate D-ribonucleoside:orthophosphate ribosyltransferase (rxn01647_c0), EC 2.4.2.1
   Phosphate + Nicotinate D-ribonucleoside -> H+ + Ribose 1-phosphate + Niacin  (cytosol)
   Genes: MGYG000313469_51_5697_6386
   KEGG R02295; MetaNetX MNXR102011

11. Xanthosine:orthophosphate ribosyltransferase (rxn01649_c0), EC 2.4.2.1
   Phosphate + Xanthosine -> Ribose 1-phosphate + XAN  (cytosol)
   Genes: MGYG000313469_51_5697_6386
   KEGG R02297; MetaNetX MNXR103349